C_symbiosum (DriesClose/Validation-PaRMMoSaHN): biotin biosynthesis from 8-amino-7-oxononanoate I
Organism: an organism or community that the file does not name
3 reactions and 3 genes.

- S-Adenosyl-L-methionine + 8-Amino-7-oxononanoate <-> 7-8-Diaminononanoate + S-Adenosyl-4-methylthio-2-oxobutanoate in the cytosol. S-Adenosyl-L-methionine:8-amino-7-oxononanoate aminotransferase (EC 2.6.1.62), encoded by NOEMGP_12190.
- CO2 + ATP + 7-8-Diaminononanoate -> Phosphate + 3 H+ + ADP + Dethiobiotin in the cytosol. 7,8-Diaminononanoate:carbon-dioxide cyclo-ligase (EC 6.3.3.3), encoded by NOEMGP_12195.
- 2 S-Adenosyl-L-methionine + Dethiobiotin + 2 Reducedferredoxin + S -> 2 L-Methionine + BIOT + 2 5'-Deoxyadenosine + 2 Oxidizedferredoxin in the cytosol. Dethiobiotin:sulfur sulfurtransferase (EC 2.8.1.6), encoded by NOEMGP_12460.